One subsystem of The Consensus Genome-Scale Metabolic Model of Yeast (hongzhonglu/digital_cell_course), a genome-scale metabolic model of Saccharomyces cerevisiae S288C: 9 reactions and 10 genes.

- (2R,3S)-3-isopropylmalate + S-adenosyl-L-methionine → 3-hydroxy-2-isopropyl-4-methoxy-4-oxobutanoate + S-adenosyl-L-homocysteine in the cytoplasm. 3-isopropylmalate 3-methyltransferase (EC 2.1.1.145), encoded by TMT1 [YER175C]. PMID 15147181.
- 3-methyl-2-oxobutanoate + H+ → carbon dioxide + isobutyraldehyde in the cytoplasm. 3-methyl-2-oxobutanoate decarboxylase (EC 4.1.1.-, 4.1.1.1, 4.1.1.43, 4.1.1.74), encoded by PDC6 [YGR087C] or PDC1 [YLR044C] or PDC5 [YLR134W]. PMID 12902239. MetaNetX MNXR94922.
- H+ + isobutyraldehyde + NADH → isobutanol + NAD in the cytoplasm. aldehyde dehydrogenase (isobutyl alcohol, NAD) (EC 1.1.1.-, 1.1.1.1, 1.1.1.284), encoded by ADH5 [YBR145W] or SFA1 [YDL168W] or ADH1 [YOL086C]. PMID 12702265. MetaNetX MNXR95718.
- (S)-3-methyl-2-oxopentanoate + H+ → 2-methylbutanal + carbon dioxide in the cytoplasm. 3-methyl-2-oxopentanoate decarboxylase (EC 4.1.1.-, 4.1.1.1, 4.1.1.43, 4.1.1.74), encoded by THI3 [YDL080C] or PDC6 [YGR087C] or PDC1 [YLR044C] or PDC5 [YLR134W]. PMID 12902239. KEGG R03894; MetaNetX MNXR94925.
- 2-methylbutanal + H+ + NADH → 2-methylbutanol + NAD in the cytoplasm. aldehyde dehydrogenase (2-methylbutanol, NAD) (EC 1.1.1.-, 1.1.1.1, 1.1.1.284), encoded by ADH5 [YBR145W] or SFA1 [YDL168W] or ADH1 [YOL086C]. PMID 12702265. MetaNetX MNXR95716.
- 2-methylbutanal + H+ + NADH → 2-methylbutanol + NAD in the mitochondrion. aldehyde dehydrogenase (2-methylbutanol, NAD) (EC 1.1.1.1), encoded by ADH4 [YGL256W] or ADH3 [YMR083W]. PMID 12499363. MetaNetX MNXR95716.
- 3-methylbutanal + H+ + NADH → isoamylol + NAD in the cytoplasm. aldehyde dehydrogenase (isoamyl alcohol, NAD) (EC 1.1.1.-, 1.1.1.1, 1.1.1.284), encoded by ADH5 [YBR145W] or SFA1 [YDL168W] or ADH1 [YOL086C]. PMID 12702265. KEGG R05685; MetaNetX MNXR138038. MetaNetX ID curated (PR #220)
- 3-methylbutanal + H+ + NADH → isoamylol + NAD in the mitochondrion. aldehyde dehydrogenase (isoamyl alcohol, NAD) (EC 1.1.1.1), encoded by ADH4 [YGL256W] or ADH3 [YMR083W]. PMID 12499363. KEGG R05685; MetaNetX MNXR138038. MetaNetX ID curated (PR #220)
- H+ + isobutyraldehyde + NADH → isobutanol + NAD in the mitochondrion. aldehyde dehydrogenase (isobutyl alcohol, NAD) (EC 1.1.1.1), encoded by ADH4 [YGL256W] or ADH3 [YMR083W]. PMID 12499363. MetaNetX MNXR95718.

Genes: TMT1, PDC6, PDC1, PDC5, THI3, ADH5, SFA1, ADH1, ADH4, ADH3

Subsystem: Complex alcohol metabolism